Reactions with no subsystem in an organism or community that the file does not name
Subsystem of complete metabolite info (LewisLabUCSD/celegans_reconciliation), a genome-scale metabolic model of an organism or community that the file does not name. It holds 2 reactions and 1 gene.

1. OH transport
   Trans-Octadec-2-enoyl-CoA <->  (nucleus)
   Genes: folt-1
   Note: LOCUS:_folt-1

2. Biomass2
   0.2 thiol_group [cytosol] + 0.20001 Sphingosine 1-phosphate [cytosol] + 0.042 Acetoacetate [cytosol] + 0.20001 5alpha-Cholesta-7,24-dien-3beta-ol [extracellular space] + 0.042 Maltotriose C18H32O16 [extracellular space] + 0.042 Octadecenoate (18:1(9Z)) [cytosol] + 0.042 Trans 4 Hydroxy L proline [cytosol] + 0.20001 L-Tyrosine [nucleus] + 0.20001 donor_h2 [mitochondrion] + 0.20001 Ubiquinol-8 [cytosol] + 0.2 amehl [extracellular space] + 0.062 lpglyc [cytosol] + 0.062 Vaccenic acid [mitochondrion] + 0.06 Isocitrate [cytosol] + 0.085 D-Lactaldehyde [cytosol] + 0.048 asehcys [cytosol] + 0.052 D-Arginine [cytosol] + 0.046 pepX [cytosol] + 0.053 L-Glutamyl-tRNA(Glu) [mitochondrion] + 0.059 Thiamin [mitochondrion] + 0.02 cyanala [mitochondrion] + 0.042 glc2Man9GlcNac2Asn [mitochondrion] + 0.066 L-Glutamine [extracellular space] + 0.053 D-Aspartate [nucleus] + 0.081 Selenomethionine [cytosol] + 0.026 Mercaptopyruvate [cytosol] + 0.023 Hexacosanoyl CoA n C260CoA C47H82N7O17P3S [mitochondrion] + 0.01 TRNA(Val) [cytosol] + 0.049 Diphosphoinositol tetrakisphosphate C6H7O24P6 [cytosol] + 0.031 Tetradecanoate (n-C14:0) [nucleus] + 0.064 D-Alanine [cytosol] + 0.0204 dag_tag [cytosol] + 59.984 ATP C10H12N5O13P3 [extracellular space] + 0.0113 Glycogen, structure 3 (glycogenin-7[1,4-Glc]) [cytosol] + 0.0203 S-Adenosylmethioninamine [nucleus] + 0.0113 DGDP C10H12N5O10P2 [nucleus] + 0.0204 UDP-D-glucuronate [cytosol] + 0.0113 DCDP C9H12N3O10P2 [nucleus] + 0.0113 clpn_BAC [extracellular space] + 0.0204 DTDP C10H13N2O11P2 [nucleus] + 0.042 so4 [mitochondrion] + 0.20001 Sphinganine C18H40NO2 [mitochondrion] + 2 CO2 [nucleus] + 0.042 mn2 [cytosol] + 0.2 3alpha,7alpha,12alpha-Trihydroxy-5beta-cholestan-26-al [mitochondrion] + 0.2 1D-myo-Inositol 1-phosphate [cytosol] + 0.2 5-Methyltetrahydrofolate [cytosol] + 0.042 fa9p0isocrn [mitochondrion] + 0.2 Nicotinate [extracellular space] + 0.2 Nicotinamide adenine dinucleotide - reduced [cytosol] + 0.2 Nicotinamide adenine dinucleotide [extracellular space] + 0.2 N4 Acetylaminobutanal [cytosol] + 0.20001 crmp [nucleus] + 0.20001 Biotin [cytosol] + 0.20001 Bicarbonate [nucleus] + 0.20001 hdd2eACP [extracellular space] + 0.2 (alpha-D-Mannosyl)8-beta-D-mannosyl-diacetylchitobiosyldiphosphodolichol [cytosol] + 0.2 Stearoylcarnitine [mitochondrion] + 0.042 Guanosine [nucleus] + 0.2 Butanoyl-CoA [nucleus] + 0.2 Pyridoxamine 5'-phosphate [extracellular space] + 0.20001 Adenosyl cobinamide [nucleus] + 0.04 pgp [nucleus] + 0.042 Glycogen C6H10O5 [extracellular space] + 0.20001 Adenosine 3',5'-bisphosphate [nucleus] + 0.20001 clb [cytosol] + 0.042 Oxalate [cytosol] -> 59.81 L-Phenylalanyl-tRNA(Phe) [mitochondrion] + 59.81 L-Gulono-1,4-lactone [cytosol] + 59.81 ADP C10H12N5O10P2 [extracellular space]